N-glycan degradation in Bacillus cereus AH1271
Subsystem of AGORA2 Bacillus cereus AH1271, a genome-scale metabolic model of Bacillus cereus AH1271, version 2.01. It holds 5 reactions and 4 genes.

reaction | equation | compartment | EC | gene rule | PMID
ANANBGANANT: CMP-N-acetylneuraminate:alpha-N-acetylneuraminyl-2,3-beta-D-galactoside alpha-2,8-N-acetylneuraminyltransferase | CMP-N-acetyl-beta-neuraminate(2-) + alpha-N-acetylneuraminosyl-(2->3)-beta-D-galactosyl-(1->4)-beta-D-glucosylceramide(1-) <-> CMP + GD3 + H+ | cytosol | - | BCERE0028_RS19430 | -
ANANGAANT: CMP-N-acetylneuraminate:alpha-N-acetylneuraminyl-2,3-beta-D-galactoside alpha-2,8-N-acetylneuraminyltransferase | alpha-N-Acetylneuraminyl-2,3-beta-D-galactosyl-R + CMP-N-acetyl-beta-neuraminate(2-) <-> alpha-N-Acetylneuraminyl-2,8-alpha-N-acetylneuraminyl-2,3-beta-D- galactosyl-R + CMP + H+ | cytosol | - | BCERE0028_RS19430 | -
ANH: Acylneuraminyl hydrolase | N-acetylneuraminate + GT1b <-> GQ1 + H2O | cytosol | - | BCERE0028_RS04465 or BCERE0028_RS16915 | -
ANMNLH: Acylneuraminyl hydrolase | N-acetylneuraminate + D-galactosyl-N-acylsphingosine + H+ <-> N-Acetylneuraminyl-Galactosylceramide + H2O | cytosol | - | BCERE0028_RS04465 or BCERE0028_RS16915 | -
GAGDGGCGH: D-Galactosyl-N-acetyl-D-galactosaminyl-(N-acetylneuraminyl)-D- galactosyl-D-glucosylceramide galactohydrolase | ganglioside GM1 + H2O <-> N-Acetyl-D-galactosaminyl-1,4-beta-N-acetylneuraminyl-2,3-alpha-D- galactosyl-1,4-beta-D-glucosylceramide + D-Galactose | cytosol | - | BCERE0028_RS11140 | -

Genes: BCERE0028_RS19430, BCERE0028_RS04465, BCERE0028_RS16915, BCERE0028_RS11140